Glyoxylate and dicarboxylate metabolism in Gardnerella vaginalis JCP7275
Subsystem of 1261057.4 (emmamglass/bacterialvaginosis_interactions), a genome-scale metabolic model of Gardnerella vaginalis JCP7275. It holds 3 reactions and 4 genes.
The model file names no subsystems; reactions are grouped by the subsystem or pathway that their identifiers have in BiGG, VMH, KEGG or MetaCyc, so a group may be only a fragment of its pathway.
The model names genes by KEGG entries, such as gvh:HMPREF9231_0868. These are probably homologs, not this organism's own genes.

1. 1,2-Ethanediol:Nad+ Oxidoreductase, EC 1.1.1.77
   1,2-Ethanediol + NAD <=> Glycolaldehyde + NADH + H+  (cytosol)
   Genes: gvh:HMPREF9231_0868

2. Phosphoglycolate Phosphatase, Glyoxysomal, EC 3.1.3.18
   2-Phosphoglycolate + H2O => Phosphate + Glycolate  (cytosol)
   Genes: cgy:CGLY_10085 or gvg:HMPREF0421_20820

3. Formyltetrahydrofolate Hydrolase, EC 3.5.1.10
   H2O + 10-Formyltetrahydrofolate <=> Formate + H+ + Tetrahydrofolate  (cytosol)
   Genes: hae:halTADL_3051

Genes: gvh:HMPREF9231_0868, cgy:CGLY_10085, gvg:HMPREF0421_20820, hae:halTADL_3051